Retinol metabolism in Staphylococcus aureus (strain bovine RF122 / ET3-1)
Subsystem of Path2Models BMID000000140216, a genome-scale metabolic model of Staphylococcus aureus (strain bovine RF122 / ET3-1). It holds 3 reactions and 4 genes.
The model assigns no subsystems; reactions are grouped by the KEGG pathway of their KEGG reaction, so a group may be only a fragment of its pathway. Arrows are two-way because the pipeline did not curate directions.

- H(+) + NADH(2-) + retinal <=> all-trans-retinol + NAD(+) in the intracellular. retinol:NAD+ oxidoreductase (EC 1.1.1.1, 1.1.1.105), encoded by SAB0557 or SAB1296c.
- H(+) + retinal + NADPH <=> all-trans-retinol + NADP(+) in the intracellular. retinol: NADP+ oxidoreductase (EC 1.1.1.-, 1.1.1.105, 1.1.1.300), encoded by SAB0557 or SAB1296c.
- H2O + all-trans-retinyl palmitate <=> H(+) + palmitate + all-trans-retinol in the intracellular. retinyl-palmitate palmitohydrolase (EC 3.1.1.-, 3.1.1.1, 3.1.1.13, 3.1.1.21, 3.1.1.3, 3.1.1.64), encoded by MetaCyc_GJVS_2407_MONOMER or MetaCyc_GJVS_755_MONOMER.